# Biotin metabolism - Actinoplanes sp. L3-i22
KEGG pathway actl00780
Organism: Actinoplanes sp. L3-i22 (Prokaryotes > Bacteria > Actinomycetota > Actinoplanes)
Genes are placed on KEGG's reference pathway by orthology. The organism may not use every step.
Only part of this genome's gene assignments is listed here.
Class: Metabolism > Metabolism of cofactors and vitamins

Biotin biosynthesis, pimeloyl-ACP/CoA => biotin (module M00123, complete in this genome):
1) Pimeloyl-[acyl-carrier protein] => 8-Amino-7-oxononanoate. Pimeloyl-[acyl-carrier protein] + L-Alanine <=> 8-Amino-7-oxononanoate + Acyl-carrier protein + CO2 (R10124, EC 2.3.1.47). Catalysed by 8-amino-7-oxononanoate synthase: bioF (L3i22_093610).
2) New starting compound: Pimeloyl-CoA => 8-Amino-7-oxononanoate. Pimeloyl-CoA + L-Alanine <=> 8-Amino-7-oxononanoate + CoA + CO2 (R03210, EC 2.3.1.47). Catalysed by 8-amino-7-oxononanoate synthase: bioF.
3) 8-Amino-7-oxononanoate => 7,8-Diaminononanoate. S-Adenosyl-L-methionine + 8-Amino-7-oxononanoate <=> S-Adenosyl-4-methylthio-2-oxobutanoate + 7,8-Diaminononanoate (R03231, EC 2.6.1.62). Catalysed by adenosylmethionine---8-amino-7-oxononanoate aminotransferase: bioA (L3i22_087500).
4) 7,8-Diaminononanoate => Dethiobiotin. ATP + 7,8-Diaminononanoate + CO2 <=> ADP + Orthophosphate + Dethiobiotin (R03182, EC 6.3.3.3). Catalysed by dethiobiotin synthetase: L3i22_093600.
5) Dethiobiotin => Biotin. Dethiobiotin + Sulfur donor + 2 S-Adenosyl-L-methionine + 2 e- + 2 H+ <=> Biotin + 2 L-Methionine + 2 5'-Deoxyadenosine (R01078, EC 2.8.1.6). Catalysed by biotin synthase: bioB (L3i22_093620).

Further reactions:
* Malonyl-[acp] methyl ester => 3-Ketoglutaryl-[acp] methyl ester. Malonyl-[acp] methyl ester + Malonyl-[acyl-carrier protein] <=> 3-Ketoglutaryl-[acp] methyl ester + CO2 + Acyl-carrier protein (R10115, EC 2.3.1.179). Catalysed by 3-oxoacyl-[acyl-carrier-protein] synthase II: fabF (L3i22_014550), fabF (L3i22_047760), fabF (L3i22_072730).
* 3-Ketoglutaryl-[acp] methyl ester => 3-Hydroxyglutaryl-[acp] methyl ester. 3-Ketoglutaryl-[acp] methyl ester + NADPH + H+ <=> 3-Hydroxyglutaryl-[acp] methyl ester + NADP+ (R10116, EC 1.1.1.100). Catalysed by 3-oxoacyl-[acyl-carrier protein] reductase: L3i22_018570, fabG (L3i22_018600), L3i22_026420, fabG (L3i22_039330), L3i22_042180, fabG (L3i22_047400), L3i22_051760, L3i22_056620, L3i22_063640, L3i22_072040, fabG (L3i22_077640), fabG (L3i22_078390), fabG (L3i22_084240), fabG (L3i22_087070), L3i22_093530, L3i22_098330, L3i22_101630.
* Glutaryl-[acp] methyl ester => 3-Ketopimeloyl-[acp] methyl ester. Glutaryl-[acp] methyl ester + Malonyl-[acyl-carrier protein] <=> 3-Ketopimeloyl-[acp] methyl ester + CO2 + Acyl-carrier protein (R10119, EC 2.3.1.179). Catalysed by 3-oxoacyl-[acyl-carrier-protein] synthase II: fabF.
* 3-Ketopimeloyl-[acp] methyl ester => 3-Hydroxypimeloyl-[acp] methyl ester. 3-Ketopimeloyl-[acp] methyl ester + NADPH + H+ <=> 3-Hydroxypimeloyl-[acp] methyl ester + NADP+ (R10120, EC 1.1.1.100). Catalysed by 3-oxoacyl-[acyl-carrier protein] reductase: L3i22_018570, fabG, L3i22_026420, L3i22_042180, L3i22_051760, L3i22_056620, L3i22_063640, L3i22_072040, L3i22_093530, L3i22_098330, L3i22_101630.
* 8-Amino-7-(carboxyamino)nonanoate => Dethiobiotin. 8-Amino-7-(carboxyamino)nonanoate + ATP <=> Dethiobiotin + ADP + Orthophosphate (R12934, EC 6.3.3.3). Catalysed by dethiobiotin synthetase: L3i22_093600.
* Biotin => Biotinyl-5'-AMP. ATP + Biotin <=> Diphosphate + Biotinyl-5'-AMP (R01074, EC 6.3.4.15). Catalysed by BirA family transcriptional regulator, biotin operon repressor / biotin---[acetyl-CoA-carboxylase] ligase: L3i22_100480.
* Biotinyl-5'-AMP => Holo-[carboxylase]. Biotinyl-5'-AMP + Apo-[carboxylase] <=> AMP + Holo-[carboxylase] (R05145, EC 6.3.4.15). Catalysed by BirA family transcriptional regulator, biotin operon repressor / biotin---[acetyl-CoA-carboxylase] ligase: L3i22_100480.

Modules complete in this genome:
* Biotin biosynthesis, pimeloyl-ACP/CoA => biotin (M00123)
